One subsystem of AGORA2 Escherichia coli FVEC1302, a genome-scale metabolic model of Escherichia coli FVEC1302, version 2.01: 132 reactions and 14 genes.

1. 10-methyl-trans-undec-2-enoyl-ACPNAD+ oxidoreductase (A-specific), EC 1.3.1.9
   10-methyl-trans-undec-2-enoyl-ACP + H+ + NADH → 10-methyl-undecanoyl-ACP + NAD+  (cytosol)
   Genes: ECFG_RS14570

2. 10-methyl-undecanoyl-ACPmalonyl-[acyl-carrier-protein] C-acyltransferase (decarboxylating), EC 2.3.1.41
   10-methyl-undecanoyl-ACP + H+ + Malonyl-[acyl-carrier protein] → 12-methyl-3-oxo-tridecanoyl-ACP + acyl carrier protein + CO2  (cytosol)
   Genes: ECFG_RS16030 and ECFG_RS16050

3. 12-methyl-3-oxo-tridecanoyl-ACPNADP+ oxidoreductase, EC 1.1.1.100
   12-methyl-3-oxo-tridecanoyl-ACP + H+ + NADPH ⇌ 12-methyl-3-hydroxy-tridecanoyl-ACP + NADP+  (cytosol)
   Genes: ECFG_RS22345 or ECFG_RS16040

4. Fatty-acyl-ACP synthase (n-C14:0ACP), reversed
   acyl carrier protein + CO2 + H2O + Myristoyl-ACP (n-C14:0ACP) + 2 NADP+ → Dodecanoyl-ACP (n-C12:0ACP) + 3 H+ + Malonyl-[acyl-carrier protein] + 2 NADPH  (cytosol)

5. 3-oxoacyl-[acyl-carrier-protein] synthase (n-C14:0), EC 2.3.1.41
   Dodecanoyl-ACP (n-C12:0ACP) + H+ + Malonyl-[acyl-carrier protein] → 3-Oxotetradecanoyl-[acyl-carrier protein] + acyl carrier protein + CO2  (cytosol)
   Genes: (ECFG_RS16050 and ECFG_RS16030) or ECFG_RS09545

6. 3-oxoacyl-[acyl-carrier-protein] reductase (n-C14:0), EC 1.1.1.100
   3-Oxotetradecanoyl-[acyl-carrier protein] + H+ + NADPH ⇌ (R)-3-Hydroxytetradecanoyl-[acyl-carrier protein] + NADP+  (cytosol)
   Genes: ECFG_RS16040 or ECFG_RS22345

7. 3-hydroxyacyl-[acyl-carrier-protein] dehydratase (n-C14:0), EC 4.2.1.59
   (R)-3-Hydroxytetradecanoyl-[acyl-carrier protein] → H2O + trans-Tetradec-2-enoyl-[acyl-carrier protein]  (cytosol)

8. enoyl-[acyl-carrier-protein] reductase (NADH) (n-C14:0), EC 1.3.1.9
   H+ + NADH + trans-Tetradec-2-enoyl-[acyl-carrier protein] → Myristoyl-ACP (n-C14:0ACP) + NAD+  (cytosol)
   Genes: ECFG_RS14570

9. 3-oxoacyl-[acyl-carrier-protein] synthase (n-C16:0), EC 2.3.1.41
   H+ + Malonyl-[acyl-carrier protein] + Myristoyl-ACP (n-C14:0ACP) → 3-Oxohexadecanoyl-[acyl-carrier protein] + acyl carrier protein + CO2  (cytosol)
   Genes: (ECFG_RS16050 and ECFG_RS16030) or ECFG_RS09545

10. 3-oxoacyl-[acyl-carrier-protein] reductase (n-C16:0), EC 1.1.1.100
   3-Oxohexadecanoyl-[acyl-carrier protein] + H+ + NADPH ⇌ R-3-hydroxypalmitoyl-[acyl-carrier protein] + NADP+  (cytosol)
   Genes: ECFG_RS22345 or ECFG_RS16040

11. 3-hydroxyacyl-[acyl-carrier-protein] dehydratase (n-C16:0), EC 4.2.1.59
   R-3-hydroxypalmitoyl-[acyl-carrier protein] → H2O + trans-Hexadec-2-enoyl-[acyl-carrier protein]  (cytosol)

12. enoyl-[acyl-carrier-protein] reductase (NADH) (n-C16:0), EC 1.3.1.9
   H+ + NADH + trans-Hexadec-2-enoyl-[acyl-carrier protein] → NAD+ + Palmitoyl-ACP (n-C16:0ACP)  (cytosol)
   Genes: ECFG_RS14570

13. 3-oxoacyl-[acyl-carrier-protein] synthase (n-C18:0), EC 2.3.1.41
   H+ + Malonyl-[acyl-carrier protein] + Palmitoyl-ACP (n-C16:0ACP) → 3-Oxooctadecanoyl-[acyl-carrier protein] + acyl carrier protein + CO2  (cytosol)
   Genes: ECFG_RS16030 and ECFG_RS16050

14. 3-oxoacyl-[acyl-carrier-protein] reductase (n-C18:0), EC 1.1.1.100
   3-Oxooctadecanoyl-[acyl-carrier protein] + H+ + NADPH ⇌ (R)-3-Hydroxyoctadecanoyl-[acyl-carrier protein] + NADP+  (cytosol)
   Genes: ECFG_RS22345 or ECFG_RS16040

15. 3-hydroxyacyl-[acyl-carrier-protein] dehydratase (n-C18:0), EC 4.2.1.59
   (R)-3-Hydroxyoctadecanoyl-[acyl-carrier protein] → H2O + trans-octadec-2-enoyl-[acyl-carrier protein]  (cytosol)

16. enoyl-[acyl-carrier-protein] reductase (NADH) (n-C18:0), EC 1.3.1.9
   H+ + NADH + trans-octadec-2-enoyl-[acyl-carrier protein] → NAD+ + Octadecanoyl-ACP (n-C18:0ACP)  (cytosol)
   Genes: ECFG_RS14570

17. 3-oxoacyl-[acyl-carrier-protein] synthase (n-C10:0), EC 2.3.1.41
   H+ + Malonyl-[acyl-carrier protein] + Octanoyl-ACP (n-C8:0ACP) → 3-Oxodecanoyl-[acyl-carrier protein] + acyl carrier protein + CO2  (cytosol)
   Genes: (ECFG_RS16030 and ECFG_RS16050) or ECFG_RS09545

18. 3-oxoacyl-[acyl-carrier-protein] reductase (n-C10:0), EC 1.1.1.100
   3-Oxodecanoyl-[acyl-carrier protein] + H+ + NADPH ⇌ (R)-3-Hydroxydecanoyl-[acyl-carrier protein] + NADP+  (cytosol)
   Genes: ECFG_RS16040 or ECFG_RS22345

19. 3-hydroxyacyl-[acyl-carrier-protein] dehydratase (n-C10:0), EC 4.2.1.59
   (R)-3-Hydroxydecanoyl-[acyl-carrier protein] → H2O + trans-Dec-2-enoyl-[acyl-carrier protein]  (cytosol)

20. enoyl-[acyl-carrier-protein] reductase (NADH) (n-C10:0), EC 1.3.1.9
   H+ + NADH + trans-Dec-2-enoyl-[acyl-carrier protein] → Decanoyl-ACP (n-C10:0ACP) + NAD+  (cytosol)
   Genes: ECFG_RS14570

21. 3-oxoacyl-[acyl-carrier-protein] synthase (n-C12:0), EC 2.3.1.41
   Decanoyl-ACP (n-C10:0ACP) + H+ + Malonyl-[acyl-carrier protein] → 3-Oxododecanoyl-[acyl-carrier protein] + acyl carrier protein + CO2  (cytosol)
   Genes: (ECFG_RS16050 and ECFG_RS16030) or ECFG_RS09545

22. 3-oxoacyl-[acyl-carrier-protein] reductase (n-C12:0), EC 1.1.1.100
   3-Oxododecanoyl-[acyl-carrier protein] + H+ + NADPH ⇌ (R)-3-Hydroxydodecanoyl-[acyl-carrier protein] + NADP+  (cytosol)
   Genes: ECFG_RS16040 or ECFG_RS22345

23. 3-hydroxyacyl-[acyl-carrier-protein] dehydratase (n-C12:0), EC 4.2.1.59
   (R)-3-Hydroxydodecanoyl-[acyl-carrier protein] → H2O + trans-Dodec-2-enoyl-[acyl-carrier protein]  (cytosol)

24. enoyl-[acyl-carrier-protein] reductase (NADH) (n-C12:0), EC 1.3.1.9
   H+ + NADH + trans-Dodec-2-enoyl-[acyl-carrier protein] → Dodecanoyl-ACP (n-C12:0ACP) + NAD+  (cytosol)
   Genes: ECFG_RS14570

25. 10-methyl-dodecanoyl-ACPmalonyl-[acyl-carrier-protein] C-acyltransferase (decarboxylating), EC 2.3.1.41
   10-methyl-dodecanoyl-ACP + H+ + Malonyl-[acyl-carrier protein] → 12-methyl-3-oxo-tetra-decanoyl-ACP + acyl carrier protein + CO2  (cytosol)
   Genes: ECFG_RS16050 and ECFG_RS16030

26. 12-methyl-3-oxo-tetra-decanoyl-ACPNADP+ oxidoreductase, EC 1.1.1.100
   12-methyl-3-oxo-tetra-decanoyl-ACP + H+ + NADPH ⇌ 12-methyl-3-hydroxy-tetra-decanoyl-ACP + NADP+  (cytosol)
   Genes: ECFG_RS22345 or ECFG_RS16040

27. 12-methyl-3-hydroxy-tetra-decanoyl-ACP hydro-lyase, EC 4.2.1.59
   12-methyl-3-hydroxy-tetra-decanoyl-ACP → 12-methyl-trans-tetra-dec-2-enoyl-ACP + H2O  (cytosol)

28. 12-methyl-trans-tetra-dec-2-enoyl-ACPNAD+ oxidoreductase (A-specific), EC 1.3.1.9
   12-methyl-trans-tetra-dec-2-enoyl-ACP + H+ + NADH → 12-methyl-tetra-decanoyl-ACP + NAD+  (cytosol)
   Genes: ECFG_RS14570

29. 12-methyl-tetra-decanoyl-ACPmalonyl-[acyl-carrier-protein] C-acyltransferase (decarboxylating), EC 2.3.1.41
   12-methyl-tetra-decanoyl-ACP + H+ + Malonyl-[acyl-carrier protein] → 14-methyl-3-oxo-hexa-decanoyl-ACP + acyl carrier protein + CO2  (cytosol)
   Genes: ECFG_RS16030 and ECFG_RS16050

30. 14-methyl-3-oxo-hexa-decanoyl-ACPNADP+ oxidoreductase, EC 1.1.1.100
   14-methyl-3-oxo-hexa-decanoyl-ACP + H+ + NADPH ⇌ 14-methyl-3-hydroxy-hexa-decanoyl-ACP + NADP+  (cytosol)
   Genes: ECFG_RS22345 or ECFG_RS16040

31. 14-methyl-3-hydroxy-hexa-decanoyl-ACP hydro-lyase, EC 4.2.1.59
   14-methyl-3-hydroxy-hexa-decanoyl-ACP → 14-methyl-trans-hexa-dec-2-enoyl-ACP + H2O  (cytosol)

32. 14-methyl-trans-hexa-dec-2-enoyl-ACPNAD+ oxidoreductase (A-specific), EC 1.3.1.9
   14-methyl-trans-hexa-dec-2-enoyl-ACP + H+ + NADH → 14-methyl-hexa-decanoyl-ACP + NAD+  (cytosol)
   Genes: ECFG_RS14570

33. 11-methyl-dodecanoyl-ACPmalonyl-[acyl-carrier-protein] C-acyltransferase (decarboxylating), EC 2.3.1.41
   11-methyl-dodecanoyl-ACP + H+ + Malonyl-[acyl-carrier protein] → 13-methyl-3-oxo-tetra-decanoyl-ACP + acyl carrier protein + CO2  (cytosol)
   Genes: ECFG_RS16030 and ECFG_RS16050

34. 13-methyl-3-oxo-tetra-decanoyl-ACPNADP+ oxidoreductase, EC 1.1.1.100
   13-methyl-3-oxo-tetra-decanoyl-ACP + H+ + NADPH ⇌ 13-methyl-3-hydroxy-tetra-decanoyl-ACP + NADP+  (cytosol)
   Genes: ECFG_RS22345 or ECFG_RS16040

35. 13-methyl-3-hydroxy-tetra-decanoyl-ACP hydro-lyase, EC 4.2.1.59
   13-methyl-3-hydroxy-tetra-decanoyl-ACP → 13-methyl-trans-tetra-dec-2-enoyl-ACP + H2O  (cytosol)

36. 13-methyl-trans-tetra-dec-2-enoyl-ACPNAD+ oxidoreductase (A-specific), EC 1.3.1.9
   13-methyl-trans-tetra-dec-2-enoyl-ACP + H+ + NADH → 13-methyl-tetra-decanoyl-ACP + NAD+  (cytosol)
   Genes: ECFG_RS14570

37. 13-methyl-tetra-decanoyl-ACPmalonyl-[acyl-carrier-protein] C-acyltransferase (decarboxylating), EC 2.3.1.41
   13-methyl-tetra-decanoyl-ACP + H+ + Malonyl-[acyl-carrier protein] → 15-methyl-3-oxo-hexa-decanoyl-ACP + acyl carrier protein + CO2  (cytosol)
   Genes: ECFG_RS16050 and ECFG_RS16030

38. 15-methyl-3-oxo-hexa-decanoyl-ACPNADP+ oxidoreductase, EC 1.1.1.100
   15-methyl-3-oxo-hexa-decanoyl-ACP + H+ + NADPH ⇌ 15-methyl-3-hydroxy-hexa-decanoyl-ACP + NADP+  (cytosol)
   Genes: ECFG_RS22345 or ECFG_RS16040

39. 15-methyl-3-hydroxy-hexa-decanoyl-ACP hydro-lyase, EC 4.2.1.59
   15-methyl-3-hydroxy-hexa-decanoyl-ACP → 15-methyl-trans-hexa-dec-2-enoyl-ACP + H2O  (cytosol)

40. 15-methyl-trans-hexa-dec-2-enoyl-ACPNAD+ oxidoreductase (A-specific), EC 1.3.1.9
   15-methyl-trans-hexa-dec-2-enoyl-ACP + H+ + NADH → 15-methyl-hexa-decanoyl-ACP + NAD+  (cytosol)
   Genes: ECFG_RS14570

41. 12-methyl-tridecanoyl-ACPmalonyl-[acyl-carrier-protein] C-acyltransferase (decarboxylating), EC 2.3.1.41
   12-methyl-tridecanoyl-ACP + H+ + Malonyl-[acyl-carrier protein] → 14-methyl-3-oxo-pentadecanoyl-ACP + acyl carrier protein + CO2  (cytosol)
   Genes: ECFG_RS16030 and ECFG_RS16050

42. 14-methyl-3-oxo-pentadecanoyl-ACPNADP+ oxidoreductase, EC 1.1.1.100
   14-methyl-3-oxo-pentadecanoyl-ACP + H+ + NADPH ⇌ 14-methyl-3-hydroxy-pentadecanoyl-ACP + NADP+  (cytosol)
   Genes: ECFG_RS16040 or ECFG_RS22345

43. 2-methylpropionyl-ACPmalonyl-[acyl-carrier-protein] C-acyltransferase (decarboxylating), EC 2.3.1.41
   2-methylpropionyl-ACP,isobutyryl-ACP + H+ + Malonyl-[acyl-carrier protein] → 4-methyl-3-oxo-pentanoyl-ACP + acyl carrier protein + CO2  (cytosol)
   Genes: ECFG_RS16050 and ECFG_RS16030

44. 4-methyl-3-oxo-pentanoyl-ACPNADP+ oxidoreductase, EC 1.1.1.100
   4-methyl-3-oxo-pentanoyl-ACP + H+ + NADPH ⇌ 4-methyl-3-hydroxy-pentanoyl-ACP + NADP+  (cytosol)
   Genes: ECFG_RS16040 or ECFG_RS22345

45. 3-methylbutanoyl-ACPmalonyl-[acyl-carrier-protein] C-acyltransferase (decarboxylating), EC 2.3.1.41
   3-methylbutanoyl-ACP,isovaleryl-ACP + H+ + Malonyl-[acyl-carrier protein] → 5-methyl-3-oxo-hexanoyl-ACP + acyl carrier protein + CO2  (cytosol)
   Genes: ECFG_RS16030 and ECFG_RS16050

46. 5-methyl-3-oxo-hexanoyl-ACPNADP+ oxidoreductase, EC 1.1.1.100
   5-methyl-3-oxo-hexanoyl-ACP + H+ + NADPH ⇌ 5-methyl-3-hydroxy-hexanoyl-ACP + NADP+  (cytosol)
   Genes: ECFG_RS16040 or ECFG_RS22345

47. 5-methyl-3-hydroxy-hexanoyl-ACP hydro-lyase, EC 4.2.1.59
   5-methyl-3-hydroxy-hexanoyl-ACP → 5-methyl-trans-hex-2-enoyl-ACP + H2O  (cytosol)

48. 5-methyl-trans-hex-2-enoyl-ACPNAD+ oxidoreductase (A-specific), EC 1.3.1.9
   5-methyl-trans-hex-2-enoyl-ACP + H+ + NADH → 5-methyl-hexanoyl-ACP + NAD+  (cytosol)
   Genes: ECFG_RS14570

49. 5-methyl-hexanoyl-ACPmalonyl-[acyl-carrier-protein] C-acyltransferase (decarboxylating), EC 2.3.1.41
   5-methyl-hexanoyl-ACP + H+ + Malonyl-[acyl-carrier protein] → 7-methyl-3-oxo-octanoyl-ACP + acyl carrier protein + CO2  (cytosol)
   Genes: ECFG_RS16030 and ECFG_RS16050

50. 7-methyl-3-oxo-octanoyl-ACPNADP+ oxidoreductase, EC 1.1.1.100
   7-methyl-3-oxo-octanoyl-ACP + H+ + NADPH ⇌ 7-methyl-3-hydroxy-octanoyl-ACP + NADP+  (cytosol)
   Genes: ECFG_RS16040 or ECFG_RS22345

51. 7-methyl-3-hydroxy-octanoyl-ACP hydro-lyase, EC 4.2.1.59
   7-methyl-3-hydroxy-octanoyl-ACP → 7-methyl-trans-oct-2-enoyl-ACP + H2O  (cytosol)

52. 7-methyl-trans-oct-2-enoyl-ACPNAD+ oxidoreductase (A-specific), EC 1.3.1.9
   7-methyl-trans-oct-2-enoyl-ACP + H+ + NADH → 7-methyl-octanoyl-ACP + NAD+  (cytosol)
   Genes: ECFG_RS14570

53. 7-methyl-octanoyl-ACPmalonyl-[acyl-carrier-protein] C-acyltransferase (decarboxylating), EC 2.3.1.41
   7-methyl-octanoyl-ACP + H+ + Malonyl-[acyl-carrier protein] → 9-methyl-3-oxo-decanoyl-ACP + acyl carrier protein + CO2  (cytosol)
   Genes: ECFG_RS16030 and ECFG_RS16050

54. 9-methyl-3-oxo-decanoyl-ACPNADP+ oxidoreductase, EC 1.1.1.100
   9-methyl-3-oxo-decanoyl-ACP + H+ + NADPH ⇌ 9-methyl-3-hydroxy-decanoyl-ACP + NADP+  (cytosol)
   Genes: ECFG_RS16040 or ECFG_RS22345

55. 9-methyl-3-hydroxy-decanoyl-ACP hydro-lyase, EC 4.2.1.59
   9-methyl-3-hydroxy-decanoyl-ACP → 9-methyl-trans-dec-2-enoyl-ACP + H2O  (cytosol)

56. 9-methyl-trans-dec-2-enoyl-ACPNAD+ oxidoreductase (A-specific), EC 1.3.1.9
   9-methyl-trans-dec-2-enoyl-ACP + H+ + NADH → 9-methyl-decanoyl-ACP + NAD+  (cytosol)
   Genes: ECFG_RS14570

57. 9-methyl-decanoyl-ACPmalonyl-[acyl-carrier-protein] C-acyltransferase (decarboxylating), EC 2.3.1.41
   9-methyl-decanoyl-ACP + H+ + Malonyl-[acyl-carrier protein] → 11-methyl-3-oxo-dodecanoyl-ACP + acyl carrier protein + CO2  (cytosol)
   Genes: ECFG_RS16030 and ECFG_RS16050

58. 11-methyl-3-oxo-dodecanoyl-ACPNADP+ oxidoreductase, EC 1.1.1.100
   11-methyl-3-oxo-dodecanoyl-ACP + H+ + NADPH ⇌ 11-methyl-3-hydroxy-dodecanoyl-ACP + NADP+  (cytosol)
   Genes: ECFG_RS22345 or ECFG_RS16040

59. 11-methyl-3-hydroxy-dodecanoyl-ACP hydro-lyase, EC 4.2.1.59
   11-methyl-3-hydroxy-dodecanoyl-ACP → 11-methyl-trans-dodec-2-enoyl-ACP + H2O  (cytosol)

60. 11-methyl-trans-dodec-2-enoyl-ACPNAD+ oxidoreductase (A-specific), EC 1.3.1.9
   11-methyl-trans-dodec-2-enoyl-ACP + H+ + NADH → 11-methyl-dodecanoyl-ACP + NAD+  (cytosol)
   Genes: ECFG_RS14570

61. 4-methyl-3-oxo-hexanoyl-ACPmalonyl-[acyl-carrier-protein] C-acyltransferase (decarboxylating), EC 2.3.1.41
   2-methylbutanoyl-ACP,2-methylbutyryl-ACP + H+ + Malonyl-[acyl-carrier protein] → 4-methyl-3-oxo-hexanoyl-ACP + acyl carrier protein + CO2  (cytosol)
   Genes: ECFG_RS16050 and ECFG_RS16030

62. 4-methyl-3-oxo-hexanoyl-ACPNADP+ oxidoreductase, EC 1.1.1.100
   4-methyl-3-oxo-hexanoyl-ACP + H+ + NADPH ⇌ 4-methyl-3-hydroxy-hexanoyl-ACP + NADP+  (cytosol)
   Genes: ECFG_RS16040 or ECFG_RS22345

63. 4-methyl-3-hydroxy-hexanoyl-ACP hydro-lyase, EC 4.2.1.59
   4-methyl-3-hydroxy-hexanoyl-ACP → 4-methyl-trans-hex-2-enoyl-ACP + H2O  (cytosol)

64. 4-methyl-trans-hex-2-enoyl-ACPNAD+ oxidoreductase (A-specific), EC 1.3.1.9
   4-methyl-trans-hex-2-enoyl-ACP + H+ + NADH → 4-methyl-hexanoyl-ACP + NAD+  (cytosol)
   Genes: ECFG_RS14570

65. 4-methyl-hexanoyl-ACPmalonyl-[acyl-carrier-protein] C-acyltransferase (decarboxylating), EC 2.3.1.41
   4-methyl-hexanoyl-ACP + H+ + Malonyl-[acyl-carrier protein] → 6-methyl-3-oxo-octanoyl-ACP + acyl carrier protein + CO2  (cytosol)
   Genes: ECFG_RS16030 and ECFG_RS16050

66. 6-methyl-3-oxo-octanoyl-ACPNADP+ oxidoreductase, EC 1.1.1.100
   6-methyl-3-oxo-octanoyl-ACP + H+ + NADPH ⇌ 6-methyl-3-hydroxy-octanoyl-ACP + NADP+  (cytosol)
   Genes: ECFG_RS16040 or ECFG_RS22345

67. 6-methyl-3-hydroxy-octanoyl-ACP hydro-lyase, EC 4.2.1.59
   6-methyl-3-hydroxy-octanoyl-ACP → 6-methyl-trans-oct-2-enoyl-ACP + H2O  (cytosol)

68. 6-methyl-trans-oct-2-enoyl-ACPNAD+ oxidoreductase (A-specific), EC 1.3.1.9
   6-methyl-trans-oct-2-enoyl-ACP + H+ + NADH → 6-methyl-octanoyl-ACP + NAD+  (cytosol)
   Genes: ECFG_RS14570

69. 6-methyl-octanoyl-ACPmalonyl-[acyl-carrier-protein] C-acyltransferase (decarboxylating), EC 2.3.1.41
   6-methyl-octanoyl-ACP + H+ + Malonyl-[acyl-carrier protein] → 8-methyl-3-oxo-decanoyl-ACP + acyl carrier protein + CO2  (cytosol)
   Genes: ECFG_RS16050 and ECFG_RS16030

70. 8-methyl-3-oxo-decanoyl-ACPNADP+ oxidoreductase, EC 1.1.1.100
   8-methyl-3-oxo-decanoyl-ACP + H+ + NADPH ⇌ 8-methyl-3-hydroxy-decanoyl-ACP + NADP+  (cytosol)
   Genes: ECFG_RS22345 or ECFG_RS16040

71. 8-methyl-3-hydroxy-decanoyl-ACP hydro-lyase, EC 4.2.1.59
   8-methyl-3-hydroxy-decanoyl-ACP → 8-methyl-trans-dec-2-enoyl-ACP + H2O  (cytosol)

72. 8-methyl-trans-dec-2-enoyl-ACPNAD+ oxidoreductase (A-specific), EC 1.3.1.9
   8-methyl-trans-dec-2-enoyl-ACP + H+ + NADH → 8-methyl-decanoyl-ACP + NAD+  (cytosol)
   Genes: ECFG_RS14570

73. 8-methyl-decanoyl-ACPmalonyl-[acyl-carrier-protein] C-acyltransferase (decarboxylating), EC 2.3.1.41
   8-methyl-decanoyl-ACP + H+ + Malonyl-[acyl-carrier protein] → 10-methyl-3-oxo-dodecanoyl-ACP + acyl carrier protein + CO2  (cytosol)
   Genes: ECFG_RS16050 and ECFG_RS16030

74. 10-methyl-3-oxo-dodecanoyl-ACPNADP+ oxidoreductase, EC 1.1.1.100
   10-methyl-3-oxo-dodecanoyl-ACP + H+ + NADPH ⇌ 10-methyl-3-hydroxy-dodecanoyl-ACP + NADP+  (cytosol)
   Genes: ECFG_RS22345 or ECFG_RS16040

75. 10-methyl-3-hydroxy-dodecanoyl-ACP hydro-lyase, EC 4.2.1.59
   10-methyl-3-hydroxy-dodecanoyl-ACP → 10-methyl-trans-dodec-2-enoyl-ACP + H2O  (cytosol)

76. 10-methyl-trans-dodec-2-enoyl-ACPNAD+ oxidoreductase (A-specific), EC 1.3.1.9
   10-methyl-trans-dodec-2-enoyl-ACP + H+ + NADH → 10-methyl-dodecanoyl-ACP + NAD+  (cytosol)
   Genes: ECFG_RS14570

77. 4-methyl-pentanoyl-ACPmalonyl-[acyl-carrier-protein] C-acyltransferase (decarboxylating), EC 2.3.1.41
   4-methyl-pentanoyl-ACP + H+ + Malonyl-[acyl-carrier protein] → 6-methyl-3-oxo-heptanoyl-ACP + acyl carrier protein + CO2  (cytosol)
   Genes: ECFG_RS16030 and ECFG_RS16050

78. 6-methyl-3-oxo-heptanoyl-ACPNADP+ oxidoreductase, EC 1.1.1.100
   6-methyl-3-oxo-heptanoyl-ACP + H+ + NADPH ⇌ 6-methyl-3-hydroxy-heptanoyl-ACP + NADP+  (cytosol)
   Genes: ECFG_RS16040 or ECFG_RS22345

79. 3-oxoacyl-[acyl-carrier-protein] synthase (n-C6:0), EC 2.3.1.41
   Butyryl-ACP (n-C4:0ACP) + H+ + Malonyl-[acyl-carrier protein] → 3-Oxohexanoyl-[acyl-carrier protein] + acyl carrier protein + CO2  (cytosol)
   Genes: (ECFG_RS16030 and ECFG_RS16050) or ECFG_RS09545

80. 3-oxoacyl-[acyl-carrier-protein] reductase (n-C6:0), EC 1.1.1.100
   3-Oxohexanoyl-[acyl-carrier protein] + H+ + NADPH ⇌ (R)-3-Hydroxyhexanoyl-[acyl-carrier protein] + NADP+  (cytosol)
   Genes: ECFG_RS16040 or ECFG_RS22345

81. 3-hydroxyacyl-[acyl-carrier-protein] dehydratase (n-C6:0), EC 4.2.1.59
   (R)-3-Hydroxyhexanoyl-[acyl-carrier protein] → H2O + trans-Hex-2-enoyl-[acyl-carrier protein]  (cytosol)

82. enoyl-[acyl-carrier-protein] reductase (NADH) (n-C6:0), EC 1.3.1.9
   H+ + NADH + trans-Hex-2-enoyl-[acyl-carrier protein] → Hexanoyl-ACP (n-C6:0ACP) + NAD+  (cytosol)
   Genes: ECFG_RS14570

83. 3-oxoacyl-[acyl-carrier-protein] synthase (n-C8:0), EC 2.3.1.41
   H+ + Hexanoyl-ACP (n-C6:0ACP) + Malonyl-[acyl-carrier protein] → 3-Oxooctanoyl-[acyl-carrier protein] + acyl carrier protein + CO2  (cytosol)
   Genes: (ECFG_RS16030 and ECFG_RS16050) or ECFG_RS09545

84. 3-oxoacyl-[acyl-carrier-protein] reductase (n-C8:0), EC 1.1.1.100
   3-Oxooctanoyl-[acyl-carrier protein] + H+ + NADPH ⇌ (R)-3-Hydroxyoctanoyl-[acyl-carrier protein] + NADP+  (cytosol)
   Genes: ECFG_RS22345 or ECFG_RS16040

85. 3-hydroxyacyl-[acyl-carrier-protein] dehydratase (n-C8:0), EC 4.2.1.59
   (R)-3-Hydroxyoctanoyl-[acyl-carrier protein] → H2O + trans-Oct-2-enoyl-[acyl-carrier protein]  (cytosol)

86. enoyl-[acyl-carrier-protein] reductase (NADH) (n-C8:0), EC 1.3.1.9
   H+ + NADH + trans-Oct-2-enoyl-[acyl-carrier protein] → NAD+ + Octanoyl-ACP (n-C8:0ACP)  (cytosol)
   Genes: ECFG_RS14570

87. 6-methyl-heptanoyl-ACPmalonyl-[acyl-carrier-protein] C-acyltransferase (decarboxylating), EC 2.3.1.41
   6-methyl-heptanoyl-ACP + H+ + Malonyl-[acyl-carrier protein] → 8-methyl-3-oxo-nonanoyl-ACP + acyl carrier protein + CO2  (cytosol)
   Genes: ECFG_RS16050 and ECFG_RS16030

88. 8-methyl-3-oxo-nonanoyl-ACPNADP+ oxidoreductase, EC 1.1.1.100
   8-methyl-3-oxo-nonanoyl-ACP + H+ + NADPH ⇌ 8-methyl-3-hydroxy-nonanoyl-ACP + NADP+  (cytosol)
   Genes: ECFG_RS22345 or ECFG_RS16040

89. 8-methyl-nonanoyl-ACPmalonyl-[acyl-carrier-protein] C-acyltransferase (decarboxylating), EC 2.3.1.41
   8-methyl-nonanoyl-ACP + H+ + Malonyl-[acyl-carrier protein] → 10-methyl-3-oxo-undecanoyl-ACP + acyl carrier protein + CO2  (cytosol)
   Genes: ECFG_RS16030 and ECFG_RS16050

90. 10-methyl-3-oxo-undecanoyl-ACPNADP+ oxidoreductase, EC 1.1.1.100
   10-methyl-3-oxo-undecanoyl-ACP + H+ + NADPH ⇌ 10-methyl-3-hydroxy-undecanoyl-ACP + NADP+  (cytosol)
   Genes: ECFG_RS16040 or ECFG_RS22345

91. beta-ketoacyl-ACP synthase, EC 2.3.1.41
   Acetyl-ACP + H+ + Malonyl-[acyl-carrier protein] → acyl carrier protein + Acetoacetyl-ACP + CO2  (cytosol)
   Genes: (ECFG_RS16030 and ECFG_RS16050) or ECFG_RS09545

92. 3-oxoacyl-[acyl-carrier-protein] reductase (n-C4:0), EC 1.1.1.100
   Acetoacetyl-ACP + H+ + NADPH ⇌ (3R)-3-Hydroxyacyl-[acyl-carrier protein] + NADP+  (cytosol)
   Genes: ECFG_RS16040 or ECFG_RS22345

93. 3-hydroxyacyl-[acyl-carrier-protein] dehydratase (n-C4:0), EC 4.2.1.59
   (3R)-3-Hydroxyacyl-[acyl-carrier protein] → But-2-enoyl-[acyl-carrier protein] + H2O  (cytosol)

94. enoyl-[acyl-carrier-protein] reductase (NADH) (n-C4:0), EC 1.3.1.9
   But-2-enoyl-[acyl-carrier protein] + H+ + NADH → Butyryl-ACP (n-C4:0ACP) + NAD+  (cytosol)
   Genes: ECFG_RS14570

95. 12-methyl-trans-tridec-2-enoyl-ACPNAD+ oxidoreductase (A-specific), EC 1.3.1.9
   12-methyl-trans-tridec-2-enoyl-ACP + H+ + NADH → 12-methyl-tridecanoyl-ACP + NAD+  (cytosol)
   Genes: ECFG_RS14570

96. 14-methyl-trans-pentadec-2-enoyl-ACPNAD+ oxidoreductase (A-specific), EC 1.3.1.9
   14-methyl-trans-pentadec-2-enoyl-ACP + H+ + NADH → 14-methyl-pentadecanoyl-ACP + NAD+  (cytosol)
   Genes: ECFG_RS14570

97. 4-methyl-trans-pent-2-enoyl-ACPNAD+ oxidoreductase (A-specific), EC 1.3.1.9
   4-methyl-trans-pent-2-enoyl-ACP + H+ + NADH → 4-methyl-pentanoyl-ACP + NAD+  (cytosol)
   Genes: ECFG_RS14570

98. 6-methyl-trans-hept-2-enoyl-ACPNAD+ oxidoreductase (A-specific), EC 1.3.1.9
   6-methyl-trans-hept-2-enoyl-ACP + H+ + NADH → 6-methyl-heptanoyl-ACP + NAD+  (cytosol)
   Genes: ECFG_RS14570

99. 8-methyl-trans-non-2-enoyl-ACPNAD+ oxidoreductase (A-specific), EC 1.3.1.9
   8-methyl-trans-non-2-enoyl-ACP + H+ + NADH → 8-methyl-nonanoyl-ACP + NAD+  (cytosol)
   Genes: ECFG_RS14570

100. 3-hydroxyacyl-CoA dehydratase (3-hydroxyisobutyryl-CoA), EC 4.2.1.17
   2-Methylprop-2-enoyl-CoA + H2O → (S)-3-Hydroxyisobutyryl-CoA  (cytosol)
   Genes: ECFG_RS01030 or ECFG_RS09460

101. 2-Methylprop-2-enoyl-CoA (2-Methylbut-2-enoyl-CoA), EC 4.2.1.17
   2-methylcrotonoyl-CoA(4-) + H2O ⇌ (2S,3S)-3-hydroxy-2-methylbutanoyl-CoA(4-)  (cytosol)
   Genes: ECFG_RS09460 or ECFG_RS01030

102. 3-hydroxyacyl-CoA dehydrogenase (2-Methylacetoacetyl-CoA), EC 1.1.1.35
   (2S,3S)-3-hydroxy-2-methylbutanoyl-CoA(4-) + NAD+ ⇌ 2-methylacetoacetyl-CoA(4-) + H+ + NADH  (cytosol)
   Genes: ((ECFG_RS09460 or ECFG_RS01030) and unknown gene) or (ECFG_RS01030 or ECFG_RS09460)

103. Fatty-Acid- Coenzyme A Ligase (Tetradecanoate), EC 6.2.1.3
   ATP + CoA + tetradecanoate (n-C14:0) → AMP + Diphosphate + Tetradecanoyl-CoA (n-C14:0CoA)  (cytosol)
   Genes: WP_001295492.1 or ECFG_RS12235

104. C160 Fatty Acid Activation, EC 6.2.1.3
   ATP + CoA + Hexadecanoate (n-C16:0) → AMP + Palmitoyl-CoA (n-C16:0CoA) + Diphosphate  (cytosol)
   Genes: ECFG_RS12235 or WP_001295492.1

105. Fatty-Acid- Coenzyme A Ligase (Hexadecenoate)
   ATP + CoA + Hexadecenoate (n-C16:1) ⇌ AMP + Hexadecenoyl-CoA (n-C16:1CoA) + Diphosphate  (cytosol)
   Genes: ECFG_RS12235 or WP_001295492.1

106. C180 Fatty Acid Activation, EC 6.2.1.3
   ATP + CoA + octadecanoate (n-C18:0) → AMP + Diphosphate + Stearoyl-CoA (n-C18:0CoA)  (cytosol)
   Genes: ECFG_RS12235 or WP_001295492.1

107. C181 Fatty Acid Activation, EC 6.2.1.3
   ATP + CoA + octadecenoate (n-C18:1) → AMP + Octadecenoyl-CoA (n-C18:1CoA) + Diphosphate  (cytosol)
   Genes: WP_001295492.1 or ECFG_RS12235

108. fatty-acid--CoA ligase (ANTEISO15), EC 6.2.1.3
   ATP + CoA + Fatty acid (Anteiso-C15:0) ⇌ fa4coa,Anteiso-C15:0 CoA Anteisopentadecanoyl-CoA + AMP + Diphosphate  (cytosol)
   Genes: WP_001295492.1 or ECFG_RS12235

109. fatty-acid--CoA ligase (ANTEISO17), EC 6.2.1.3
   ATP + CoA + Fatty acid (Anteiso-C17:0) ⇌ fa12coa,Anteiso-C17:0 CoA Anteisoheptadecanoyl-CoA + AMP + Diphosphate  (cytosol)
   Genes: ECFG_RS12235 or WP_001295492.1

110. fatty-acid--CoA ligase (ISO14), EC 6.2.1.3
   ATP + CoA + Fatty acid (Iso-C14:0) ⇌ AMP + fa1coa,Iso-C14:0 CoA Isotetradecanoyl-CoA + Diphosphate  (cytosol)
   Genes: WP_001295492.1 or ECFG_RS12235

111. fatty-acid--CoA ligase (ISO15), EC 6.2.1.3
   ATP + CoA + Fatty acid (Iso-C15:0) ⇌ AMP + fa3coa,Iso-C15:0 CoA Isopentadecanoyl-CoA + Diphosphate  (cytosol)
   Genes: ECFG_RS12235 or WP_001295492.1

112. fatty-acid--CoA ligase (ISO16), EC 6.2.1.3
   ATP + CoA + Fatty acid (iso-C16:0) ⇌ AMP + fa6coa,Iso-C16:0 CoA Isohexadecanoyl-CoA + Diphosphate  (cytosol)
   Genes: WP_001295492.1 or ECFG_RS12235

113. fatty-acid--CoA ligase (ISO17), EC 6.2.1.3
   ATP + CoA + Fatty acid (Iso-C17:0) ⇌ AMP + fa11coa, Iso-C17:0 CoA Isoheptadecanoyl-CoA + Diphosphate  (cytosol)
   Genes: ECFG_RS12235 or WP_001295492.1

114. 3-hydroxyacyl-CoA dehydrogenase (acetoacetyl-CoA), EC 1.1.1.35
   Acetoacetyl-CoA + H+ + NADH ⇌ (S)-3-hydroxybutanoyl-CoA(4-) + NAD+  (cytosol)
   Genes: ((ECFG_RS01030 or ECFG_RS09460) and unknown gene) or (ECFG_RS09460 or ECFG_RS01030)

115. 3-hydroxyacyl-CoA dehydratase (3-hydroxybutanoyl-CoA), EC 4.2.1.17
   (S)-3-hydroxybutanoyl-CoA(4-) ⇌ crotonoyl-CoA(4-) + H2O  (cytosol)
   Genes: ECFG_RS01030 or ECFG_RS09460

116. 3-hydroxyacyl-CoA dehydrogenase (3-oxohexanoyl-CoA), EC 1.1.1.35
   3-Oxohexanoyl-CoA + H+ + NADH ⇌ (S)-3-Hydroxyhexanoyl-CoA + NAD+  (cytosol)
   Genes: (unknown gene and (ECFG_RS09460 or ECFG_RS01030)) or (ECFG_RS09460 or ECFG_RS01030)

117. 3-hydroxyacyl-CoA dehydrogenase (3-oxooctanoyl-CoA), EC 1.1.1.35
   3-Oxooctanoyl-CoA + H+ + NADH ⇌ (S)-3-Hydroxyoctanoyl-CoA + NAD+  (cytosol)
   Genes: ((ECFG_RS01030 or ECFG_RS09460) and unknown gene) or (ECFG_RS01030 or ECFG_RS09460)

118. 3-hydroxyacyl-CoA dehydratase (3-hydroxyoctanoyl-CoA), EC 4.2.1.17
   (S)-3-Hydroxyoctanoyl-CoA ⇌ H2O + trans-Oct-2-enoyl-CoA  (cytosol)
   Genes: ECFG_RS09460 or ECFG_RS01030

119. 3-hydroxyacyl-CoA dehydrogenase (3-oxodecanoyl-CoA), EC 1.1.1.35
   3-Oxodecanoyl-CoA + H+ + NADH ⇌ (S)-3-Hydroxydecanoyl-CoA + NAD+  (cytosol)
   Genes: ((ECFG_RS09460 or ECFG_RS01030) and unknown gene) or (ECFG_RS09460 or ECFG_RS01030)

120. 3-hydroxyacyl-CoA dehydratase (3-hydroxydecanoyl-CoA), EC 4.2.1.17
   (S)-3-Hydroxydecanoyl-CoA ⇌ trans-Dec-2-enoyl-CoA + H2O  (cytosol)
   Genes: ECFG_RS01030 or ECFG_RS09460

121. 3-hydroxyacyl-CoA dehydrogenase (3-oxododecanoyl-CoA), EC 1.1.1.35
   3-Oxododecanoyl-CoA + H+ + NADH ⇌ (S)-3-Hydroxydodecanoyl-CoA + NAD+  (cytosol)
   Genes: (unknown gene and (ECFG_RS01030 or ECFG_RS09460)) or (ECFG_RS09460 or ECFG_RS01030)

122. 3-hydroxyacyl-CoA dehydratase (3-hydroxydodecanoyl-CoA), EC 4.2.1.17
   (S)-3-Hydroxydodecanoyl-CoA ⇌ trans-Dodec-2-enoyl-CoA + H2O  (cytosol)
   Genes: ECFG_RS09460 or ECFG_RS01030

123. 3-hydroxyacyl-CoA dehydrogenase (3-oxotetradecanoyl-CoA), EC 1.1.1.35
   3-Oxotetradecanoyl-CoA + H+ + NADH ⇌ (S)-3-Hydroxytetradecanoyl-CoA + NAD+  (cytosol)
   Genes: ((ECFG_RS01030 or ECFG_RS09460) and unknown gene) or (ECFG_RS01030 or ECFG_RS09460)

124. 3-hydroxyacyl-CoA dehydratase (3-hydroxytetradecanoyl-CoA), EC 4.2.1.17
   (S)-3-Hydroxytetradecanoyl-CoA ⇌ H2O + trans-Tetradec-2-enoyl-CoA  (cytosol)
   Genes: ECFG_RS01030 or ECFG_RS09460

125. 3-hydroxyacyl-CoA dehydrogenase (3-oxohexadecanoyl-CoA), EC 1.1.1.35
   3-oxopalmitoyl-CoA(4-) + H+ + NADH ⇌ (S)-3-Hydroxyhexadecanoyl-CoA + NAD+  (cytosol)
   Genes: ((ECFG_RS09460 or ECFG_RS01030) and unknown gene) or (ECFG_RS01030 or ECFG_RS09460)

126. 3-hydroxyacyl-CoA dehydratase (3-hydroxyhexadecanoyl-CoA), EC 4.2.1.17
   (S)-3-Hydroxyhexadecanoyl-CoA ⇌ H2O + trans-Hexadec-2-enoyl-CoA  (cytosol)
   Genes: ECFG_RS09460 or ECFG_RS01030

127. 3-hydroxyadipyl-CoA dehydrogenase (NADH), EC 1.1.1.35
   (3S)-3-Hydroxyadipyl-CoA + NAD+ → H+ + NADH + 3-Oxoadipyl-CoA  (cytosol)
   Genes: ((ECFG_RS09460 or ECFG_RS01030) and unknown gene) or (ECFG_RS01030 or ECFG_RS09460)

128. Palmitoyl Coenzyme A Hydrolase
   docosanoylcoa + H2O ⇌ CoA + Behenic acid + H+  (cytosol)
   Genes: ECFG_RS10370 or WP_000425460.1 or WP_000419039.1 or ECFG_RS0124955

129. Palmitoyl Coenzyme A Hydrolase, EC 3.1.2.2
   H2O + tetracosanoyl-CoA (n-C24:0CoA) ⇌ CoA + H+ + lignocerate  (cytosol)
   Genes: ECFG_RS10370 or WP_000425460.1 or WP_000419039.1 or ECFG_RS0124955

130. RE3237
   H2O + nervonyl coenzyme A ⇌ CoA + H+ + nervonate  (cytosol)
   Genes: ECFG_RS10370 or WP_000425460.1 or WP_000419039.1 or ECFG_RS0124955

131. RE3238
   11-cis-eicosenoyl-CoA + H2O ⇌ Eicosenoic acid + CoA + H+  (cytosol)
   Genes: ECFG_RS0124955 or ECFG_RS10370 or WP_000425460.1 or WP_000419039.1

132. RE3239
   cis-13-docosenoyl-CoA + H2O ⇌ CoA + docosenoic acid (C22:1) + H+  (cytosol)
   Genes: ECFG_RS10370 or WP_000419039.1 or WP_000425460.1 or ECFG_RS0124955

Genes: ECFG_RS16040, ECFG_RS22345, ECFG_RS16030, ECFG_RS16050, ECFG_RS09545, ECFG_RS14570, ECFG_RS01030, ECFG_RS09460, WP_001295492.1, ECFG_RS12235, ECFG_RS10370, WP_000425460.1, WP_000419039.1, ECFG_RS0124955

Subsystem: Fatty acid synthesis